Pathway: Teichoic acid biosynthesis - Bradyrhizobium sp. ORS 285
KEGG pathway bro00552
Organism: Bradyrhizobium sp. ORS 285 (Prokaryotes > Bacteria > Alphaproteobacteria > Bradyrhizobium)
The steps and any description are KEGG's general ones. This genome's genes are matched to them by orthology.
Class: Metabolism > Glycan biosynthesis and metabolism

Reactions:
di-trans,poly-cis-Undecaprenyl diphosphate => di-trans,poly-cis-Undecaprenyl phosphate. di-trans,poly-cis-Undecaprenyl diphosphate + H2O <=> di-trans,poly-cis-Undecaprenyl phosphate + Orthophosphate (R05627, EC 3.6.1.27). Catalysed by undecaprenyl-diphosphatase: uppP (BRAD285_7402).
N-Acetyl-alpha-D-glucosaminyl-diphospho-ditrans,octacis-undecaprenol + UDP-N-acetyl-D-mannosamine => N-Acetyl-beta-D-mannosaminyl-(1->4)-N-acetyl-alpha-D-glucosaminyl-diphospho-ditrans,octacis-undecaprenol. UDP-N-acetyl-D-mannosamine + N-Acetyl-alpha-D-glucosaminyl-diphospho-ditrans,octacis-undecaprenol <=> N-Acetyl-beta-D-mannosaminyl-(1->4)-N-acetyl-alpha-D-glucosaminyl-diphospho-ditrans,octacis-undecaprenol + UDP (R06129, EC 2.4.1.187). Catalysed by N-acetylglucosaminyldiphosphoundecaprenol N-acetyl-beta-D-mannosaminyltransferase: putative glycosyl transferase (BRAD285_2430).
